Path2Models BMID000000140463: Methane metabolism
Organism: Ralstonia metallidurans (strain CH34 / ATCC 43123 / DSM 2839)
32 reactions and 98 genes.
The model assigns no subsystems; reactions are grouped by the KEGG pathway of their KEGG reaction, so a group may be only a fragment of its pathway. Arrows are two-way because the pipeline did not curate directions.

- D-fructofuranose 1,6-bisphosphate(4-) ⇌ D-glyceraldehyde 3-phosphate + glycerone phosphate in the intracellular. D-fructose-1,6-bisphosphate D-glyceraldehyde-3-phosphate-lyase (glycerone-phosphate-forming) (EC 4.1.2.13), encoded by Rmet_0503 or Rmet_1492 or Rmet_1518 or MetaCyc_GJ5G_1925_MONOMER or MetaCyc_GJ5G_525_MONOMER or MetaCyc_GJ5G_1555_MONOMER or MetaCyc_GJ5G_1583_MONOMER.
- H2O + D-fructofuranose 1,6-bisphosphate(4-) ⇌ beta-D-fructofuranose 6-phosphate(2-) + phosphate in the intracellular. D-Fructose-1,6-bisphosphate 1-phosphohydrolase (EC 3.1.3.11), encoded by Rmet_0875 or Rmet_1507 or Rmet_1511 or MetaCyc_GJ5G_914_MONOMER or MetaCyc_GJ5G_1571_MONOMER or MetaCyc_GJ5G_1576_MONOMER.
- H(+) + D-fructofuranose 1,6-bisphosphate(4-) + ADP ⇌ ATP + beta-D-fructofuranose 6-phosphate(2-) in the intracellular. ATP:D-fructose-6-phosphate 1-phosphotransferase (EC 2.7.1.11), encoded by Rmet_0875 or Rmet_1507 or Rmet_1511.
- 2-oxoglutarate + O-phospho-L-serine ⇌ 3-phospho-hydroxypyruvate + L-glutamate in the intracellular. 3-Phosphoserine:2-oxoglutarate aminotransferase (EC 2.6.1.52), encoded by Rmet_0715 or MetaCyc_GJ5G_745_MONOMER.
- H(+) + NADH(2-) + 3-phospho-hydroxypyruvate ⇌ 3-phospho-D-glycerate + NAD(+) in the intracellular. 3-Phospho-D-glycerate:NAD+ 2-oxidoreductase (EC 1.1.1.95), encoded by Rmet_3578 or Rmet_4234 or Rmet_4537 or MetaCyc_GJ5G_4991_MONOMER or MetaCyc_GJ5G_4649_MONOMER or MetaCyc_GJ5G_4670_MONOMER or MetaCyc_GJ5G_5693_MONOMER or MetaCyc_GJ5G_3832_MONOMER.
- 3-phospho-D-glycerate ⇌ 2-phospho-D-glycerate in the intracellular. 2-Phospho-D-glycerate 2,3-phosphomutase (EC 5.4.2.1, 5.4.2.4), encoded by Rmet_0251 or Rmet_0420 or MetaCyc_GJ5G_257_MONOMER or MetaCyc_GJ5G_436_MONOMER.
- H2O + phosphoenolpyruvate ⇌ 2-phospho-D-glycerate in the intracellular. 2-phospho-D-glycerate hydro-lyase (phosphoenolpyruvate-forming) (EC 4.2.1.11), encoded by Rmet_1055 or Rmet_1176 or MetaCyc_GJ5G_1099_MONOMER or MetaCyc_GJ5G_1226_MONOMER.
- H(+) + 2-phospho-D-glycerate + ADP ⇌ D-glycerate + ATP in the intracellular. ATP:(R)-glycerate 2-phosphotransferase (EC 2.7.1.165, 2.7.1.31), encoded by MetaCyc_GJ5G_3695_MONOMER.
- H(+) + NADH(2-) + 3-hydroxypyruvate ⇌ D-glycerate + NAD(+) in the intracellular. D-Glycerate:NAD+ 2-oxidoreductase (EC 1.1.1.26, 1.1.1.29, 1.1.1.79, 1.1.1.81), encoded by Rmet_0118 or Rmet_0405 or Rmet_3451.
- H(+) + NADH(2-) + oxaloacetate ⇌ NAD(+) + (S)-malate in the intracellular. (S)-malate:NAD+ oxidoreductase (EC 1.1.1.299, 1.1.1.37, 1.1.1.38), encoded by Rmet_2489 or MetaCyc_GJ5G_2646_MONOMER.
- CoA + ATP + (S)-malate ⇌ (S)-malyl-CoA + ADP + phosphate in the intracellular. (S)-Malate:CoA ligase (ADP-forming) (EC 6.2.1.9), encoded by MetaCyc_GJ5G_4802_MONOMER.
- acetyl-CoA(4-) + glyoxylate ⇌ (S)-malyl-CoA in the intracellular. (3S)-3-carboxy-3-hydroxypropanoyl-CoA glyoxylate-lyase (acetyl-CoA-forming) (EC 4.1.3.24), no gene assigned.
- formate + NAD(+) ⇌ NADH(2-) + CO(2) in the intracellular. Formate:NAD+ oxidoreductase (EC 1.2.1.2), encoded by Rmet_0553 or Rmet_0555 or Rmet_0557 or Rmet_2758 or Rmet_2760 or Rmet_2761 or MetaCyc_GJ5G_578_MONOMER or MetaCyc_GJ5G_579_MONOMER or MetaCyc_GJ5G_580_MONOMER or MetaCyc_GJ5G_582_MONOMER or MetaCyc_GJ5G_2943_MONOMER or MetaCyc_GJ5G_2946_MONOMER or MetaCyc_GJ5G_2948_MONOMER or MetaCyc_GJ5G_2949_MONOMER or MetaCyc_GJ5G_3360_MONOMER.
- H(+) + oxaloacetate + phosphate ⇌ CO(2) + H2O + phosphoenolpyruvate in the intracellular. phosphate:oxaloacetate carboxy-lyase (adding phosphate;phosphoenolpyruvate-forming) (EC 4.1.1.31), encoded by Rmet_2750 or Rmet_3577.
- CO(2) + reduced ferredoxin ⇌ oxidized ferredoxin + H2O + carbon monoxide(1+) in the intracellular. carbon-monoxide,water:ferredoxin oxidoreductase (EC 1.2.7.4), encoded by Rmet_0363 or Rmet_0365.
- H(+) + acetyl-CoA(4-) + 5,6,7,8-tetrahydromethanopterin(3-) ⇌ CoA + 5-methyl-5,6,7,8-tetrahydromethanopterin + carbon monoxide(1+) in the intracellular. carbon monoxide dehydrogenase/acetyl-CoA synthase (CODH/ACS) (EC 1.2.7.4, 1.2.99.2, 2.1.1.245, 2.3.1.-, 2.3.1.169), encoded by Rmet_0363 or Rmet_0365.
- H(+) + CO(2) + reduced ferredoxin + acetyl-CoA(4-) ⇌ CoA + oxidized ferredoxin + pyruvate in the intracellular. pyruvate:ferredoxin 2-oxidoreductase (CoA-acetylating) (EC 1.2.7.-, 1.2.7.1), encoded by Rmet_1196 or Rmet_1197 or Rmet_1199 or Rmet_2048 or Rmet_2398 or Rmet_4132 or Rmet_4133 or Rmet_4134 or Rmet_4216 or Rmet_4263 or Rmet_4888.
- H2O + pyruvate + ATP ⇌ 2 H(+) + AMP + phosphoenolpyruvate + phosphate in the intracellular. ATP:pyruvate,water phosphotransferase (EC 2.7.9.2), encoded by Rmet_1453 or Rmet_0502 or Rmet_1519 or Rmet_3452 or MetaCyc_GJ5G_1514_MONOMER.
- formate + NADP(+) ⇌ CO(2) + NADPH in the intracellular. formate:NADP+ oxidoreductase (EC 1.2.1.2, 1.2.1.43), encoded by Rmet_0553 or Rmet_0555 or Rmet_0557 or Rmet_2758 or Rmet_2760 or Rmet_2761.
- H(+) + NADH(2-) + S-formylglutathionate(1-) ⇌ S-(hydroxymethyl)glutathione(1-) + NAD(+) in the intracellular. S-(hydroxymethyl)glutathione dehydrogenase (EC 1.-.-.-, 1.1.1.284), encoded by Rmet_0545 or Rmet_4784.
- formaldehyde + glutathione ⇌ S-(hydroxymethyl)glutathione(1-) in the intracellular. S-(hydroxymethyl)glutathione synthase (EC 4.4.1.22), no gene assigned.
- H(+) + NADH(2-) + formaldehyde ⇌ methanol + NAD(+) in the intracellular. methanol:NAD+ oxidoreductase (EC 1.1.1.244), encoded by Rmet_5371 or Rmet_5599.
- hydrogen peroxide + formaldehyde ⇌ methanol + dioxygen in the intracellular. Methanol:oxygen oxidereductase (EC 1.1.3.13), encoded by Rmet_5371 or Rmet_5599.
- 2 H(+) + 2 ferrocytochrome c + formaldehyde ⇌ methanol + 2 ferricytochrome c in the intracellular. methanol:ferricytochrome-c oxidoreductase (EC 1.1.2.7), encoded by Rmet_5371 or Rmet_5599.
- H2O + O-phospho-L-serine ⇌ L-serine + phosphate in the intracellular. O-phospho-L-serine phosphohydrolase (EC 3.1.3.2, 3.1.3.26, 3.1.3.3, 3.1.3.8), encoded by Rmet_1368 or MetaCyc_GJ5G_1429_MONOMER or MetaCyc_GJ5G_3110_MONOMER.
- L-serine + glyoxylate ⇌ glycine + 3-hydroxypyruvate in the intracellular. L-Serine:glyoxylate aminotransferase (EC 2.6.1.45), encoded by Rmet_5630 or Rmet_2680 or MetaCyc_GJ5G_6159_MONOMER.
- (6R)-5,10-methylenetetrahydrofolate + H2O + glycine ⇌ L-serine + (6S)-5,6,7,8-tetrahydrofolate in the intracellular. 5,10-Methylenetetrahydrofolate:glycine hydroxymethyltransferase (EC 2.1.2.1), encoded by Rmet_2680 or Rmet_3480 or MetaCyc_GJ5G_2861_MONOMER.
- H2O + glycine + 5,10-methylenetetrahydromethanopterin(3-) ⇌ L-serine + 5,6,7,8-tetrahydromethanopterin(3-) in the intracellular. 5,10-methylenetetrahydromethanopterin:glycine hydroxymethyltransferase (EC 2.1.2.-, 2.1.2.1), encoded by Rmet_2680.
- CoA + acetyl phosphate(2-) ⇌ acetyl-CoA(4-) + phosphate in the intracellular. acetyl-CoA:phosphate acetyltransferase (EC 2.3.1.8), encoded by Rmet_0563 or MetaCyc_GJ5G_588_MONOMER.
- diphosphate(3-) + AMP + acetyl-CoA(4-) ⇌ CoA + acetate + ATP in the intracellular. Acetate:CoA ligase (AMP-forming) (EC 6.2.1.1), encoded by Rmet_1061 or Rmet_2270 or Rmet_5743 or MetaCyc_GJ5G_6282_MONOMER or MetaCyc_GJ5G_1105_MONOMER or MetaCyc_GJ5G_2414_MONOMER.
- acetyl phosphate(2-) + ADP ⇌ acetate + ATP in the intracellular. ATP:acetate phosphotransferase (EC 2.7.2.1, 2.7.2.15), encoded by Rmet_0562 or MetaCyc_GJ5G_587_MONOMER or MetaCyc_GJ5G_1908_MONOMER.
- H2O + S-formylglutathionate(1-) ⇌ H(+) + formate + glutathione in the intracellular. S-Formylglutathione hydrolase (EC 3.1.2.12), encoded by Rmet_4785 or MetaCyc_GJ5G_5255_MONOMER.

Genes: Rmet_0503, Rmet_1492, Rmet_1518, MetaCyc_GJ5G_1925_MONOMER, MetaCyc_GJ5G_525_MONOMER, MetaCyc_GJ5G_1555_MONOMER, MetaCyc_GJ5G_1583_MONOMER, Rmet_1055, Rmet_1176, MetaCyc_GJ5G_1099_MONOMER, MetaCyc_GJ5G_1226_MONOMER, Rmet_0251, Rmet_0420, MetaCyc_GJ5G_257_MONOMER, MetaCyc_GJ5G_436_MONOMER, Rmet_0875, Rmet_1507, Rmet_1511, MetaCyc_GJ5G_914_MONOMER, MetaCyc_GJ5G_1571_MONOMER, MetaCyc_GJ5G_1576_MONOMER, Rmet_1061, Rmet_2270, Rmet_5743, MetaCyc_GJ5G_6282_MONOMER, MetaCyc_GJ5G_1105_MONOMER, MetaCyc_GJ5G_2414_MONOMER, Rmet_2489, MetaCyc_GJ5G_2646_MONOMER, Rmet_5630, Rmet_2680, MetaCyc_GJ5G_6159_MONOMER, Rmet_3578, Rmet_4234, Rmet_4537, MetaCyc_GJ5G_4991_MONOMER, MetaCyc_GJ5G_4649_MONOMER, MetaCyc_GJ5G_4670_MONOMER, MetaCyc_GJ5G_5693_MONOMER, MetaCyc_GJ5G_3832_MONOMER, Rmet_0715, MetaCyc_GJ5G_745_MONOMER, Rmet_1368, MetaCyc_GJ5G_1429_MONOMER, MetaCyc_GJ5G_3110_MONOMER, Rmet_3480, MetaCyc_GJ5G_2861_MONOMER, Rmet_0118, Rmet_0405, Rmet_3451, Rmet_0563, MetaCyc_GJ5G_588_MONOMER, Rmet_0562, MetaCyc_GJ5G_587_MONOMER, MetaCyc_GJ5G_1908_MONOMER, Rmet_2750, Rmet_3577, Rmet_1453, Rmet_0502, Rmet_1519, Rmet_3452, MetaCyc_GJ5G_1514_MONOMER, Rmet_0553, Rmet_0555, Rmet_0557, Rmet_2758, Rmet_2760, Rmet_2761, MetaCyc_GJ5G_578_MONOMER, MetaCyc_GJ5G_579_MONOMER, MetaCyc_GJ5G_580_MONOMER, MetaCyc_GJ5G_582_MONOMER, MetaCyc_GJ5G_2943_MONOMER, MetaCyc_GJ5G_2946_MONOMER, MetaCyc_GJ5G_2948_MONOMER, MetaCyc_GJ5G_2949_MONOMER, MetaCyc_GJ5G_3360_MONOMER, Rmet_0363, Rmet_0365, Rmet_4785, MetaCyc_GJ5G_5255_MONOMER, Rmet_0545, Rmet_4784, Rmet_5371, Rmet_5599, Rmet_1196, Rmet_1197, Rmet_1199, Rmet_2048, Rmet_2398, Rmet_4132, Rmet_4133, Rmet_4134, Rmet_4216, Rmet_4263, Rmet_4888, MetaCyc_GJ5G_3695_MONOMER, MetaCyc_GJ5G_4802_MONOMER